Ascorbate and aldarate metabolism in Klebsiella pneumoniae subsp pneumoniae ST512 K30BO
Subsystem of AGORA2 Klebsiella pneumoniae subsp pneumoniae ST512 K30BO, a genome-scale metabolic model of Klebsiella pneumoniae subsp pneumoniae ST512 K30BO, version 2.01. It holds 8 reactions and 18 genes.
Reactions are grouped by the subsystem they have in other AGORA2 strains.

- L-ascorbate-6-phosphate + H2O => 3-keto-L-gulonate-6-phosphate + H+ in the cytoplasm. L-ascorbate 6-phosphate lactonase (EC 3.1.1.-), encoded by BN18_RS13570.
- 2,5-diketo-D-gluconate + H+ + NADPH <=> 5-Dehydro-D-gluconate + NADP+ in the cytoplasm. 2,5-diketo-D-gluconate reductase (NADPH), encoded by WP_002908287.1 or WP_002908285.1.
- D-Galactarate => 5-Dehydro-4-deoxy-D-glucarate + H2O in the cytoplasm. galactarate dehydratase (EC 4.2.1.42), encoded by BN18_RS16315 or BN18_RS21150 or WP_002883303.1 or BN18_RS21175 or BN18_RS21190 or WP_004152487.1 or BN18_RS17550.
- 5-Dehydro-4-deoxy-D-glucarate => 2-Hydroxy-3-oxopropanoate + Pyruvate in the cytoplasm. 5-dehydro-4-deoxyglucarate aldolase (EC 4.1.2.20), encoded by BN18_RS16330.
- 2-Hydroxy-3-oxopropanoate + Pyruvate <=> 2-Dehydro-3-deoxy-D-glucarate in the cytoplasm. 2-dehydro-3-deoxyglucarate aldolase (EC 4.1.2.20), encoded by BN18_RS16330.
- D-glucarate(2-) => 5-Dehydro-4-deoxy-D-glucarate + H2O in the cytoplasm. glucarate dehydratase (EC 4.2.1.40), encoded by WP_004217570.1 or BN18_RS20390 or WP_002915223.1 or WP_002892496.1 or WP_002886970.1.
- D-glucarate(2-) => 2-Dehydro-3-deoxy-D-glucarate + H2O in the cytoplasm. D-glucarate hydro-lyase (EC 4.2.1.40), encoded by BN18_RS20390 or WP_004217570.1 or WP_002915223.1 or WP_002886970.1 or WP_002892496.1.
- L-gulono-1,4-lactone + H2O <=> L-gulonate + H+ in the cytoplasm. L-Gulono-1,4-lactone lactonohydrolase, encoded by WP_002889433.1 or WP_002910438.1.